Citric Acid Cycle in an organism or community that the file does not name
Subsystem of BbovisT2Bo (maureencarey/paradigm), a genome-scale metabolic model of an organism or community that the file does not name. It holds 13 reactions and 13 genes.
The model file names no subsystems; reactions are grouped by the subsystem or pathway that their identifiers have in BiGG, VMH, KEGG or MetaCyc, so a group may be only a fragment of its pathway.

reaction | equation | compartment | EC | gene rule | PMID
SUCOAS: Succinyl-CoA synthetase (ADP-forming) | ATP + CoA + Succinate -> ADP + Phosphate + Succinyl-CoA | cytosol | 6.2.1.5 | (BBOV_III007780-t26_1-p1 and BBOV_IV010490-t26_1-p1) or BBOV_III007780-t26_1-p1 or BBOV_IV010490-t26_1-p1 | -
SUCD1: Succinate dehydrogenase | FAD + Succinate -> FADH2 + Fumarate | cytosol | 1.3.5.1 | BBOV_IV005280-t26_1-p1 and BBOV_IV007210-t26_1-p1 | -
FUM: Fumarase | Fumarate + H2O -> L-Malate | cytosol | 4.2.1.2 | BBOV_I002540-t26_1-p1 | -
MDH2: Malate dehydrogenase (ubiquinone 8 as acceptor) | L-Malate + Ubiquinone-8 -> Oxaloacetate + Ubiquinol-8 | cytosol | - | BBOV_III000580-t26_1-p1 | -
CS: Citrate synthase | Acetyl-CoA + H2O + Oxaloacetate -> Citrate + CoA + H+ | cytosol | 2.3.3.1, 2.3.3.16, 2.3.3.3 | BBOV_II006920-t26_1-p1 | -
ACONTa: Aconitase (half-reaction A, Citrate hydro-lyase) | Citrate -> Cis-Aconitate + H2O | cytosol | 4.2.1.3 | BBOV_III011790-t26_1-p1 | -
ACONTb: Aconitase (half-reaction B, Isocitrate hydro-lyase) | Cis-Aconitate + H2O -> Isocitrate | cytosol | 4.2.1.3 | BBOV_III011790-t26_1-p1 | -
ICDHyr: Isocitrate dehydrogenase (NADP) | Isocitrate + NADP+ -> 2-Oxoglutarate + CO2 + NADPH | cytosol | 1.1.1.42 | BBOV_III007260-t26_1-p1 | -
AKGDH: 2-Oxogluterate dehydrogenase | 2-Oxoglutarate + CoA + NAD+ -> CO2 + NADH + Succinyl-CoA | cytosol | 1.8.1.4, 2.3.1.61, 1.2.1.52, 1.2.4.2 | (BBOV_I002070-t26_1-p1 and BBOV_IV004840-t26_1-p1 and BBOV_IV007190-t26_1-p1) or (BBOV_I002070-t26_1-p1 and BBOV_IV004840-t26_1-p1) or (BBOV_I002070-t26_1-p1 and BBOV_IV007190-t26_1-p1) or (BBOV_IV004840-t26_1-p1 and BBOV_IV007190-t26_1-p1) or BBOV_I002070-t26_1-p1 or BBOV_IV004840-t26_1-p1 | -
ACONT: Aconitate hydratase | Citrate -> Isocitrate | cytosol | 4.2.1.3 | BBOV_III011790-t26_1-p1 | -
MDH3: Malate dehydrogenase (menaquinone 8 as acceptor) | L-Malate + Menaquinone 8 -> Menaquinol 8 + Oxaloacetate | cytosol | - | BBOV_III000580-t26_1-p1 | -
MDH: Malate dehydrogenase | L-Malate + NAD+ -> H+ + NADH + Oxaloacetate | cytosol | 1.1.1.37, 1.1.1.299 | BBOV_IV011270-t26_1-p1 | -
AKGDb: Oxoglutarate dehydrogenase (dihydrolipoamide S-succinyltransferase) | CoA + S Succinyldihydrolipoamide -> Dihydrolipoamide + Succinyl-CoA | cytosol | 2.3.1.61 | BBOV_IV004840-t26_1-p1 | -